filtered-Reactions.tbl (DriesClose/Validation-PaRMMoSaHN): ubiquinol-7 biosynthesis (eukaryotic)
Organism: an organism or community that the file does not name
4 reactions and 1 gene.

1. rxn03391, EC 2.1.1.201
   S-Adenosyl-L-methionine + 2-Hexaprenyl-6-methoxy-1,4-benzoquinone -> H+ + S-Adenosyl-homocysteine + 2-Hexaprenyl-3-methyl-6-methoxy-1,4-benzoquinone  (cytosol)
   Genes: KDHFCO_03975

2. rxn03397_c0, EC 2.1.1.201
   S-Adenosyl-L-methionine + 2-Octaprenyl-6-methoxy-1,4-benzoquinone -> H+ + S-Adenosyl-homocysteine + 2-Octaprenyl-3-methyl-6-methoxy-1,4-benzoquinone  (cytosol)
   Genes: KDHFCO_03975

3. 2-Octaprenyl-6-methoxy-benzoquinol methylase, EC 2.1.1.201
   S-Adenosyl-L-methionine + 2-Octaprenyl-6-methoxy-1,4-benzoquinol -> H+ + S-Adenosyl-homocysteine + 2-Octaprenyl3-methyl-6-methoxy- 1,4-benzoquinol  (cytosol)
   Genes: KDHFCO_03975

4. R08774, EC 2.1.1.201
   S-Adenosyl-L-methionine + 2-Polyprenyl-6-methoxy-1,4-benzoquinone -> H+ + S-Adenosyl-homocysteine + 2-Polyprenyl-3-methyl-6-methoxy-1,4-benzoquinone  (cytosol)
   Genes: KDHFCO_03975